Nucleotide Metabolism in an organism or community that the file does not name
Subsystem of SRR9206220.asm1 (Gibbons-Lab/2021_microbiome_course_data), a genome-scale metabolic model of an organism or community that the file does not name. It holds 45 reactions and 17 genes.
The model file names no subsystems; reactions are grouped by the subsystem or pathway that their identifiers have in BiGG, VMH, KEGG or MetaCyc, so a group may be only a fragment of its pathway.

1. Adenylate kinase (Inorganic triphosphate), EC 2.7.4.3
   AMP + Inorganic triphosphate <=> ADP + Diphosphate  (cytosol)
   Genes: k141_2151_1

2. Adenylate kinase (Inorganic triphosphate)
   AMP + Inorganic triphosphate <=> ADP + Diphosphate  (cytosol)
   Genes: k141_2151_1

3. NCAIR synthetase and NCAIR mutase
   5-amino-1-(5-phospho-D-ribosyl)imidazole + ATP + Bicarbonate => 5-amino-1-(5-phospho-D-ribosyl)imidazole-4-carboxylate + ADP + H+ + Phosphate  (cytosol)
   Genes: k141_206_2

4. Aspartate carbamoyltransferase
   L-Aspartate + Carbamoyl phosphate => N-Carbamoyl-L-aspartate + H+ + Phosphate  (cytosol)
   Genes: k141_820_2

5. ATP pyridoxal 5'-phosphotransferase
   ATP + Pyridoxamine => ADP + Pyridoxamine 5'-phosphate + H+  (cytosol)
   Genes: k141_57_2

6. DTTP cytidine 5'-phosphotransferase
   Cytidine + DTTP <=> CMP + DTDP + H+  (cytosol)
   Genes: k141_1980_6

7. CTP synthase  NH3, EC 6.3.4.2
   ATP + Ammonium + UTP => ADP + CTP + 2 H+ + Phosphate  (cytosol)
   Genes: k141_1634_1

8. Cytidine kinase (ATP)
   ATP + Cytidine => ADP + CMP + H+  (cytosol)
   Genes: k141_1980_6

9. Cytidine kinase (GTP)
   Cytidine + GTP => CMP + GDP + H+  (cytosol)
   Genes: k141_1980_6

10. Cytidylate kinase (dCMP,dGTP)
   Cytidine + DGTP <=> CMP + DGDP + H+  (cytosol)
   Genes: k141_1980_6

11. DATP cytidine 5'-phosphotransferase
   Cytidine + DATP => CMP + DADP + H+  (cytosol)
   Genes: k141_1980_6

12. DATP uridine 5'-phosphotransferase
   DATP + Uridine => DADP + UMP + H+  (cytosol)
   Genes: k141_1980_6

13. DCTP cytidine 5'-phosphotransferase
   Cytidine + DCTP => CMP + DCDP + H+  (cytosol)
   Genes: k141_1980_6

14. DGTP uridine 5'-phosphotransferase
   DGTP + Uridine => DGDP + UMP + H+  (cytosol)
   Genes: k141_1980_6

15. Dihydoorotic acid dehydrogenase NAD
   (S)-Dihydroorotate + NAD+ => H+ + NADH + Orotate  (cytosol)
   Genes: k141_2488_1 or (k141_1492_2 and k141_1492_3)

16. Deoxyribokinase
   ATP + Deoxyribose => 2-Deoxy-D-ribose 5-phosphate + ADP + H+  (cytosol)
   Genes: k141_2026_3

17. DTTP uridine 5'-phosphotransferase
   DTTP + Uridine => DTDP + UMP + H+  (cytosol)
   Genes: k141_1980_6

18. DUTP cytidine 5'-phosphotransferase
   Cytidine + DUTP => CMP + DUDP + H+  (cytosol)
   Genes: k141_1980_6

19. DUTP uridine 5'-phosphotransferase
   DUTP + Uridine => DUDP + UMP + H+  (cytosol)
   Genes: k141_1980_6

20. Glutamyl-tRNA synthetase
   ATP + L-Glutamate + TRNA (Glu) => AMP + L-Glutamyl-tRNA(Glu) + Diphosphate  (cytosol)
   Genes: k141_1810_2

21. 5-Methylcytosine aminohydrolase, EC 3.5.4.1
   5-Methylcytosine + H2O + H+ => Ammonium + Thymine  (cytosol)
   Genes: k141_333_3

22. Nucleoside triphosphate pyrophosphorylase (ditp)
   DITP(4-) + H2O => DIMP C10H12N4O7P + Diphosphate + H+  (cytosol)
   Genes: k141_1428_2

23. Nucleoside triphosphate pyrophosphorylase (xtp)
   H2O + XTP => Diphosphate + Xanthosine 5'-phosphate + H+  (cytosol)
   Genes: k141_1428_2

24. Nucleoside triphosphate pyrophosphorylase (dgtp)
   DGTP + H2O => DGMP + Diphosphate + H+  (cytosol)
   Genes: k141_1428_2

25. Nucleoside triphosphate pyrophosphorylase (gtp)
   GTP + H2O => GMP + Diphosphate + H+  (cytosol)
   Genes: k141_1428_2

26. Nucleoside triphosphate pyrophosphorylase (utp)
   H2O + UTP => Diphosphate + UMP + H+  (cytosol)
   Genes: k141_1428_2

27. Nucleoside triphosphate pyrophosphorylase (itp)
   H2O + ITP => IMP + Diphosphate + H+  (cytosol)
   Genes: k141_1428_2

28. Purine-nucleoside phosphorylase (Adenosine)
   Adenosine + Phosphate <=> Adenine + Alpha-D-Ribose 1-phosphate  (cytosol)
   Genes: k141_240_4

29. Purine-nucleoside phosphorylase (Deoxyadenosine)
   Deoxyadenosine + Phosphate <=> 2-Deoxy-D-ribose 1-phosphate + Adenine  (cytosol)
   Genes: k141_240_4

30. Deoxyuridine phosphorylase
   Deoxyuridine + Phosphate <=> 2-Deoxy-D-ribose 1-phosphate + Uracil  (cytosol)
   Genes: k141_240_4

31. Purine-nucleoside phosphorylase (Deoxyguanosine)
   Deoxyguanosine + Phosphate <=> 2-Deoxy-D-ribose 1-phosphate + Guanine  (cytosol)
   Genes: k141_240_4

32. Purine-nucleoside phosphorylase (Deoxyinosine)
   Deoxyinosine + Phosphate <=> 2-Deoxy-D-ribose 1-phosphate + Hypoxanthine  (cytosol)
   Genes: k141_240_4

33. Purine-nucleoside phosphorylase (Inosine)
   Inosine + Phosphate <=> Hypoxanthine + Alpha-D-Ribose 1-phosphate  (cytosol)
   Genes: k141_240_4

34. Purine-nucleoside phosphorylase (Xanthosine)
   Phosphate + Xanthosine <=> Alpha-D-Ribose 1-phosphate + Xanthine  (cytosol)
   Genes: k141_240_4

35. Purine-nucleoside phosphorylase (Guanosine)
   Guanosine + Phosphate => Guanine + Alpha-D-Ribose 1-phosphate  (cytosol)
   Genes: k141_240_4

36. Thymidine kinase (ATP:thymidine)
   ATP + Thymidine => ADP + DTMP + H+  (cytosol)
   Genes: k141_2328_7

37. UTP cytidine 5'-phosphotransferase
   Cytidine + UTP => CMP + UDP + H+  (cytosol)
   Genes: k141_1980_6

38. DCTP uridine 5'-phosphotransferase
   DCTP + Uridine => DCDP + UMP + H+  (cytosol)
   Genes: k141_1980_6

39. UTP uridine 5'-phosphotransferase
   Uridine + UTP => UDP + UMP + H+  (cytosol)
   Genes: k141_1980_6

40. Uridine kinase (ATP:Uridine)
   ATP + Uridine => ADP + UMP + H+  (cytosol)
   Genes: k141_1980_6

41. Uridine kinase (GTP:Uridine)
   GTP + Uridine => GDP + UMP + H+  (cytosol)
   Genes: k141_1980_6

42. Uridine kinase (ITP:Uridine)
   ITP + Uridine => IDP + UMP + H+  (cytosol)
   Genes: k141_1980_6

43. ITP cytidine 5'-phosphotransferase
   Cytidine + ITP => CMP + IDP + H+  (cytosol)
   Genes: k141_230_33

44. Deoxyuridine kinase (ATP:Deoxyuridine)
   ATP + Deoxyuridine => ADP + DUMP + H+  (cytosol)
   Genes: k141_2328_7

45. 5'-nucleotidase (dUMP)
   DUMP + H2O => Deoxyuridine + Phosphate  (cytosol)
   Genes: k141_1028_2 or k141_2328_7